Cell Envelope Biosynthesis in Toxoplasma gondii ME49
Subsystem of model (BioSystemsUM/merlinv4_paper), a genome-scale metabolic model of Toxoplasma gondii ME49. It holds 29 reactions and 7 genes.
The model file names no subsystems; reactions are grouped by the subsystem or pathway that their identifiers have in BiGG, VMH, KEGG or MetaCyc, so a group may be only a fragment of its pathway.

- D-Glucose 1-phosphate_C6H11O9P + UTP C9H11N2O15P3_C9H11N2O15P3 + H+_H -> Diphosphate_HO7P2 + UDPglucose_C15H22N2O17P2 in the 4. UTPC9H11N2O15P3+H++D-Glucose1-phosphate=>Diphosphate+UDPglucose (EC 2.7.7.9, 2.7.7.64), encoded by TGME49_264780.
- N-Acetyl-D-glucosamine 1-phosphate_C8H14NO9P + UTP C9H11N2O15P3_C9H11N2O15P3 + H+_H -> Diphosphate_HO7P2 + UDP-N-acetyl-D-glucosamine_C17H25N3O17P2 in the 4. UTPC9H11N2O15P3+H++N-Acetyl-D-glucosamine1-phosphate=>Diphosphate+UDP-N-acetyl-D-glucosamine (EC 2.7.7.23), encoded by TGME49_264780.
- But-2-enoyl-[acyl-carrier protein]_C15H25N2O8PRS + Nicotinamide adenine dinucleotide - reduced_C21H27N7O14P2 + H+_H -> Nicotinamide adenine dinucleotide_C21H26N7O14P2 + Butyryl-ACP (n-C4:0ACP)_C15H27N2O8PRS in the 7. H++Nicotinamideadeninedinucleotide-reduced+But-2-enoyl-[acyl-carrierprotein]=>Butyryl-ACP(n-C4:0ACP)+Nicotinamideadeninedinucleotide (EC 2.3.1.-), encoded by ENR [TGME49_251930].
- Butyryl-ACP (n-C4:0ACP)_C15H27N2O8PRS + H+_H + Malonyl-[acyl-carrier protein]_C14H22N2O10PRS -> 3-Oxohexanoyl-[acyl-carrier protein]_C17H29N2O9PRS + CO2 CO2_CO2 + Acyl carrier protein_C11H21N2O7PRS in the 7. Butyryl-ACP(n-C4:0ACP)+H++Malonyl-[acyl-carrierprotein]=>3-Oxohexanoyl-[acyl-carrierprotein]+Acylcarrierprotein+CO2CO2 (EC 2.3.1.86), encoded by TGME49_293590.
- 3-Oxohexanoyl-[acyl-carrier protein]_C17H29N2O9PRS + Nicotinamide adenine dinucleotide phosphate - reduced_C21H26N7O17P3 + H+_H <-> Nicotinamide adenine dinucleotide phosphate_C21H25N7O17P3 + (R)-3-Hydroxyhexanoyl-[acyl-carrier protein]_C17H31N2O9PRS in the 7. H++3-Oxohexanoyl-[acyl-carrierprotein]+Nicotinamideadeninedinucleotidephosphate-reduced<=>(R)-3-Hydroxyhexanoyl-[acyl-carrierprotein]+Nicotinamideadeninedinucleotidephosphate (EC 2.3.1.86, 1.1.1.100, 2.3.1.85), encoded by TGME49_217740.
- (R)-3-Hydroxyhexanoyl-[acyl-carrier protein]_C17H31N2O9PRS -> H2O H2O_H2O + Trans-Hex-2-enoyl-[acyl-carrier protein]_C17H29N2O8PRS in the 7. (R)-3-Hydroxyhexanoyl-[acyl-carrierprotein]=>H2OH2O+Trans-Hex-2-enoyl-[acyl-carrierprotein] (EC 4.2.1.59, 4.2.1.58, 2.3.1.86, 2.3.1.85), encoded by TGME49_321570.
- Trans-Hex-2-enoyl-[acyl-carrier protein]_C17H29N2O8PRS + Nicotinamide adenine dinucleotide - reduced_C21H27N7O14P2 + H+_H -> Hexanoyl-ACP (n-C6:0ACP)_C17H31N2O8PRS + Nicotinamide adenine dinucleotide_C21H26N7O14P2 in the 7. H++Trans-Hex-2-enoyl-[acyl-carrierprotein]+Nicotinamideadeninedinucleotide-reduced=>Hexanoyl-ACP(n-C6:0ACP)+Nicotinamideadeninedinucleotide (EC 2.3.1.-), encoded by ENR [TGME49_251930].
- Hexanoyl-ACP (n-C6:0ACP)_C17H31N2O8PRS + H+_H + Malonyl-[acyl-carrier protein]_C14H22N2O10PRS -> CO2 CO2_CO2 + Acyl carrier protein_C11H21N2O7PRS + 3-Oxooctanoyl-[acyl-carrier protein]_C19H33N2O9PRS in the 7. H++Malonyl-[acyl-carrierprotein]+Hexanoyl-ACP(n-C6:0ACP)=>Acylcarrierprotein+3-Oxooctanoyl-[acyl-carrierprotein]+CO2CO2 (EC 2.3.1.86), encoded by TGME49_293590.
- Nicotinamide adenine dinucleotide phosphate - reduced_C21H26N7O17P3 + H+_H + 3-Oxooctanoyl-[acyl-carrier protein]_C19H33N2O9PRS <-> (R)-3-Hydroxyoctanoyl-[acyl-carrier protein]_C19H35N2O9PRS + Nicotinamide adenine dinucleotide phosphate_C21H25N7O17P3 in the 7. H++3-Oxooctanoyl-[acyl-carrierprotein]+Nicotinamideadeninedinucleotidephosphate-reduced<=>(R)-3-Hydroxyoctanoyl-[acyl-carrierprotein]+Nicotinamideadeninedinucleotidephosphate (EC 2.3.1.86, 1.1.1.100, 2.3.1.85), encoded by TGME49_217740.
- (R)-3-Hydroxyoctanoyl-[acyl-carrier protein]_C19H35N2O9PRS -> H2O H2O_H2O + Trans-Oct-2-enoyl-[acyl-carrier protein]_C19H33N2O8PRS in the 7. (R)-3-Hydroxyoctanoyl-[acyl-carrierprotein]=>H2OH2O+Trans-Oct-2-enoyl-[acyl-carrierprotein] (EC 4.2.1.61, 4.2.1.59, 4.2.1.58, 2.3.1.86, 2.3.1.85), encoded by TGME49_321570.
- Nicotinamide adenine dinucleotide - reduced_C21H27N7O14P2 + Trans-Oct-2-enoyl-[acyl-carrier protein]_C19H33N2O8PRS + H+_H -> Nicotinamide adenine dinucleotide_C21H26N7O14P2 + Octanoyl-ACP (n-C8:0ACP)_C19H35N2O8PRS in the 7. Trans-Oct-2-enoyl-[acyl-carrierprotein]+H++Nicotinamideadeninedinucleotide-reduced=>Octanoyl-ACP(n-C8:0ACP)+Nicotinamideadeninedinucleotide (EC 2.3.1.-), encoded by ENR [TGME49_251930].
- Octanoyl-ACP (n-C8:0ACP)_C19H35N2O8PRS + H+_H + Malonyl-[acyl-carrier protein]_C14H22N2O10PRS -> CO2 CO2_CO2 + 3-Oxodecanoyl-[acyl-carrier protein]_C21H37N2O9PRS + Acyl carrier protein_C11H21N2O7PRS in the 7. H++Malonyl-[acyl-carrierprotein]+Octanoyl-ACP(n-C8:0ACP)=>3-Oxodecanoyl-[acyl-carrierprotein]+Acylcarrierprotein+CO2CO2 (EC 2.3.1.86), encoded by TGME49_293590.
- 3-Oxodecanoyl-[acyl-carrier protein]_C21H37N2O9PRS + Nicotinamide adenine dinucleotide phosphate - reduced_C21H26N7O17P3 + H+_H <-> (R)-3-Hydroxydecanoyl-[acyl-carrier protein]_C21H39N2O9PRS + Nicotinamide adenine dinucleotide phosphate_C21H25N7O17P3 in the 7. H++3-Oxodecanoyl-[acyl-carrierprotein]+Nicotinamideadeninedinucleotidephosphate-reduced<=>(R)-3-Hydroxydecanoyl-[acyl-carrierprotein]+Nicotinamideadeninedinucleotidephosphate (EC 2.3.1.86, 1.1.1.100, 2.3.1.85), encoded by TGME49_217740.
- (R)-3-Hydroxydecanoyl-[acyl-carrier protein]_C21H39N2O9PRS -> H2O H2O_H2O + Trans-Dec-2-enoyl-[acyl-carrier protein]_C21H37N2O8PRS in the 7. (R)-3-Hydroxydecanoyl-[acyl-carrierprotein]=>H2OH2O+Trans-Dec-2-enoyl-[acyl-carrierprotein] (EC 4.2.1.60, 4.2.1.61, 4.2.1.59, 4.2.1.58, 2.3.1.86, 2.3.1.85), encoded by TGME49_321570.
- Trans-Dec-2-enoyl-[acyl-carrier protein]_C21H37N2O8PRS + Nicotinamide adenine dinucleotide - reduced_C21H27N7O14P2 + H+_H -> Decanoyl-ACP (n-C10:0ACP)_C21H39N2O8PRS + Nicotinamide adenine dinucleotide_C21H26N7O14P2 in the 7. H++Nicotinamideadeninedinucleotide-reduced+Trans-Dec-2-enoyl-[acyl-carrierprotein]=>Decanoyl-ACP(n-C10:0ACP)+Nicotinamideadeninedinucleotide (EC 2.3.1.-), encoded by ENR [TGME49_251930].
- Decanoyl-ACP (n-C10:0ACP)_C21H39N2O8PRS + H+_H + Malonyl-[acyl-carrier protein]_C14H22N2O10PRS -> CO2 CO2_CO2 + Acyl carrier protein_C11H21N2O7PRS + 3-Oxododecanoyl-[acyl-carrier protein]_C23H41N2O9PRS in the 7. Decanoyl-ACP(n-C10:0ACP)+H++Malonyl-[acyl-carrierprotein]=>Acylcarrierprotein+3-Oxododecanoyl-[acyl-carrierprotein]+CO2CO2 (EC 2.3.1.86), encoded by TGME49_293590.
- Nicotinamide adenine dinucleotide phosphate - reduced_C21H26N7O17P3 + 3-Oxododecanoyl-[acyl-carrier protein]_C23H41N2O9PRS + H+_H <-> (R)-3-Hydroxydodecanoyl-[acyl-carrier protein]_C23H43N2O9PRS + Nicotinamide adenine dinucleotide phosphate_C21H25N7O17P3 in the 7. H++3-Oxododecanoyl-[acyl-carrierprotein]+Nicotinamideadeninedinucleotidephosphate-reduced<=>(R)-3-Hydroxydodecanoyl-[acyl-carrierprotein]+Nicotinamideadeninedinucleotidephosphate (EC 2.3.1.86, 1.1.1.100, 2.3.1.85), encoded by TGME49_217740.
- (R)-3-Hydroxydodecanoyl-[acyl-carrier protein]_C23H43N2O9PRS -> H2O H2O_H2O + Trans-Dodec-2-enoyl-[acyl-carrier protein]_C23H41N2O8PRS in the 7. (R)-3-Hydroxydodecanoyl-[acyl-carrierprotein]=>H2OH2O+Trans-Dodec-2-enoyl-[acyl-carrierprotein] (EC 4.2.1.60, 4.2.1.61, 4.2.1.59, 4.2.1.58, 2.3.1.86, 2.3.1.85), encoded by TGME49_321570.
- Trans-Dodec-2-enoyl-[acyl-carrier protein]_C23H41N2O8PRS + Nicotinamide adenine dinucleotide - reduced_C21H27N7O14P2 + H+_H -> Dodecanoyl-ACP (n-C12:0ACP)_C23H43N2O8PRS + Nicotinamide adenine dinucleotide_C21H26N7O14P2 in the 7. H++Trans-Dodec-2-enoyl-[acyl-carrierprotein]+Nicotinamideadeninedinucleotide-reduced=>Dodecanoyl-ACP(n-C12:0ACP)+Nicotinamideadeninedinucleotide (EC 2.3.1.-), encoded by ENR [TGME49_251930].
- Dodecanoyl-ACP (n-C12:0ACP)_C23H43N2O8PRS + H+_H + Malonyl-[acyl-carrier protein]_C14H22N2O10PRS -> CO2 CO2_CO2 + 3-Oxotetradecanoyl-[acyl-carrier protein]_C25H45N2O9PRS + Acyl carrier protein_C11H21N2O7PRS in the 7. H++Malonyl-[acyl-carrierprotein]+Dodecanoyl-ACP(n-C12:0ACP)=>3-Oxotetradecanoyl-[acyl-carrierprotein]+Acylcarrierprotein+CO2CO2 (EC 2.3.1.86), encoded by TGME49_293590.
- 3-Oxotetradecanoyl-[acyl-carrier protein]_C25H45N2O9PRS + Nicotinamide adenine dinucleotide phosphate - reduced_C21H26N7O17P3 + H+_H <-> Nicotinamide adenine dinucleotide phosphate_C21H25N7O17P3 + (R)-3-Hydroxytetradecanoyl-[acyl-carrier protein]_C25H47N2O9PRS in the 7. 3-Oxotetradecanoyl-[acyl-carrierprotein]+H++Nicotinamideadeninedinucleotidephosphate-reduced<=>(R)-3-Hydroxytetradecanoyl-[acyl-carrierprotein]+Nicotinamideadeninedinucleotidephosphate (EC 2.3.1.86, 1.1.1.100, 2.3.1.85), encoded by TGME49_217740.
- (R)-3-Hydroxytetradecanoyl-[acyl-carrier protein]_C25H47N2O9PRS -> H2O H2O_H2O + Trans-Tetradec-2-enoyl-[acyl-carrier protein]_C25H45N2O8PRS in the 7. (R)-3-Hydroxytetradecanoyl-[acyl-carrierprotein]=>H2OH2O+Trans-Tetradec-2-enoyl-[acyl-carrierprotein] (EC 4.2.1.61, 4.2.1.59, 2.3.1.86, 2.3.1.85), encoded by TGME49_321570.
- Trans-Tetradec-2-enoyl-[acyl-carrier protein]_C25H45N2O8PRS + Nicotinamide adenine dinucleotide - reduced_C21H27N7O14P2 + H+_H -> Nicotinamide adenine dinucleotide_C21H26N7O14P2 + Myristoyl-ACP (n-C14:0ACP)_C25H47N2O8PRS in the 7. H++Nicotinamideadeninedinucleotide-reduced+Trans-Tetradec-2-enoyl-[acyl-carrierprotein]=>Myristoyl-ACP(n-C14:0ACP)+Nicotinamideadeninedinucleotide (EC 2.3.1.-), encoded by ENR [TGME49_251930].
- H+_H + Myristoyl-ACP (n-C14:0ACP)_C25H47N2O8PRS + Malonyl-[acyl-carrier protein]_C14H22N2O10PRS -> CO2 CO2_CO2 + 3-Oxohexadecanoyl-[acyl-carrier protein]_C27H49N2O9PRS + Acyl carrier protein_C11H21N2O7PRS in the 7. H++Malonyl-[acyl-carrierprotein]+Myristoyl-ACP(n-C14:0ACP)=>3-Oxohexadecanoyl-[acyl-carrierprotein]+Acylcarrierprotein+CO2CO2 (EC 2.3.1.86), encoded by TGME49_293590.
- 3-Oxohexadecanoyl-[acyl-carrier protein]_C27H49N2O9PRS + Nicotinamide adenine dinucleotide phosphate - reduced_C21H26N7O17P3 + H+_H <-> R-3-hydroxypalmitoyl-[acyl-carrier protein]_C27H51N2O9PRS + Nicotinamide adenine dinucleotide phosphate_C21H25N7O17P3 in the 7. 3-Oxohexadecanoyl-[acyl-carrierprotein]+H++Nicotinamideadeninedinucleotidephosphate-reduced<=>R-3-hydroxypalmitoyl-[acyl-carrierprotein]+Nicotinamideadeninedinucleotidephosphate (EC 2.3.1.86, 1.1.1.100, 2.3.1.85), encoded by TGME49_217740.
- R-3-hydroxypalmitoyl-[acyl-carrier protein]_C27H51N2O9PRS -> H2O H2O_H2O + Trans-Hexadec-2-enoyl-[acyl-carrier protein]_C27H49N2O8PRS in the 7. R-3-hydroxypalmitoyl-[acyl-carrierprotein]=>H2OH2O+Trans-Hexadec-2-enoyl-[acyl-carrierprotein] (EC 4.2.1.61, 4.2.1.59, 2.3.1.86, 2.3.1.85), encoded by TGME49_321570.
- Trans-Hexadec-2-enoyl-[acyl-carrier protein]_C27H49N2O8PRS + Nicotinamide adenine dinucleotide - reduced_C21H27N7O14P2 + H+_H -> Nicotinamide adenine dinucleotide_C21H26N7O14P2 + Palmitoyl-ACP (n-C16:0ACP)_C27H51N2O8PRS in the 7. H++Nicotinamideadeninedinucleotide-reduced+Trans-Hexadec-2-enoyl-[acyl-carrierprotein]=>Palmitoyl-ACP(n-C16:0ACP)+Nicotinamideadeninedinucleotide (EC 1.3.1.9), encoded by ENR [TGME49_251930].
- D-Fructose 6-phosphate_C6H11O9P + L-Glutamine_C5H10N2O3 -> D-Glucosamine 6-phosphate_C6H13NO8P + L-Glutamate_C5H8NO4 in the 4. D-Fructose6-phosphate+L-Glutamine=>L-Glutamate+D-Glucosamine6-phosphate (EC 2.6.1.16), encoded by TGME49_231350.
- GDP-D-mannose_C16H23N5O16P2 -> GDP-4-dehydro-6-deoxy-D-mannose_C16H21N5O15P2 + H2O H2O_H2O in the 4. GDP-D-mannose=>GDP-4-dehydro-6-deoxy-D-mannose+H2OH2O (EC 4.2.1.47), encoded by TGME49_238940.

Genes: TGME49_321570, TGME49_264780, TGME49_217740, ENR, TGME49_293590, TGME49_231350, TGME49_238940